bja00051 in an organism or community that the file does not name
Subsystem of nodulatedPlant (diCenzo-Lab/011_2023_Soybean_FBA), a genome-scale metabolic model of an organism or community that the file does not name. It holds 7 reactions and 3 genes.
The model file names no subsystems; reactions are grouped by the subsystem or pathway that their identifiers have in BiGG, VMH, KEGG or MetaCyc, so a group may be only a fragment of its pathway.

1. Bacteroid_FK
   Bacteroid_atp + Bacteroid_fuc__L <-> Bacteroid_adp + Bacteroid_fuc1p__L + Bacteroid_h  (cytosol)

2. Bacteroid_F1PGT
   Bacteroid_fuc1p__L + Bacteroid_gtp + Bacteroid_h <-> Bacteroid_gdpfuc + Bacteroid_ppi  (cytosol)

3. Bacteroid_XYLI2
   Bacteroid_glc_A <-> Bacteroid_fru  (cytosol)
   Genes: Bacteroid_blr1120

4. Bacteroid_FRUK
   Bacteroid_atp + Bacteroid_fru -> Bacteroid_adp + Bacteroid_f6p_B  (cytosol)
   Genes: Bacteroid_blr3227

5. Bacteroid_APHPT
   Bacteroid_atp + Bacteroid_his__L__p -> Bacteroid_adp + Bacteroid_h + Bacteroid_pnphis__L  (cytosol)

6. Bacteroid_PPSPTM
   Bacteroid_man + Bacteroid_pnphis__L <-> Bacteroid_his__L__p + Bacteroid_man6p  (cytosol)

7. Bacteroid_PMANM
   Bacteroid_man6p <-> Bacteroid_man1p  (cytosol)
   Genes: Bacteroid_bll8126

Genes: Bacteroid_blr3227, Bacteroid_bll8126, Bacteroid_blr1120